Cardiolipin Biosynthesis CL(20:3(11Z,14Z,17Z)/18:4(6Z,9Z,12Z,15Z)/18:4(6Z,9Z,12Z,15Z)/14:0) (SMP0707130)

Organism: Rattus norvegicus
Category: Metabolite Pathway / Metabolic

Summary
Cardiolipin (CL) is an important component of the inner mitochondrial membrane where it constitutes about 20% of the total lipid composition. It is essential for the optimal function of numerous enzymes that are involved in mitochondrial energy metabolism (Wikipedia). Cardiolipin biosynthesis occurs mainly in the mitochondria, but there also exists an alternative synthesis route for CDP-diacylglycerol that takes place in the endoplasmic reticulum. This second route may supplement this pathway. All membrane-localized enzymes are coloured dark green in the image. First, dihydroxyacetone phosphate (or glycerone phosphate) from glycolysis is used by the cytosolic enzyme glycerol-3-phosphate dehydrogenase [NAD(+)] to synthesize sn-glycerol 3-phosphate. Second, the mitochondrial outer membrane enzyme glycerol-3-phosphate acyltransferase esterifies an acyl-group to the sn-1 position of sn-glycerol 3-phosphate to form 1-acyl-sn-glycerol 3-phosphate (lysophosphatidic acid or LPA). Third, the enzyme 1-acyl-sn-glycerol-3-phosphate acyltransferase converts LPA into phosphatidic acid (PA or 1,2-diacyl-sn-glycerol 3-phosphate) by esterifying an acyl-group to the sn-2 position of the glycerol backbone. PA is then transferred to the inner mitochondrial membrane to continue cardiolipin synthesis. Fourth, magnesium-dependent phosphatidate cytidylyltransferase catalyzes the conversion of PA into CDP-diacylglycerol. Fifth, CDP-diacylglycerol--glycerol-3-phosphate 3-phosphatidyltransferase synthesizes phosphatidylglycerophosphate (PGP). Sixth, phosphatidylglycerophosphatase and protein-tyrosine phosphatase dephosphorylates PGP to form phosphatidylglycerol (PG). Last, cardiolipin synthase catalyzes the synthesis of cardiolipin by transferring a phosphatidyl group from a second CDP-diacylglycerol to PG. It requires a divalent metal cation cofactor.

References
PMID 15057822, PMID 22673903, PMID 15489334, PMID 15632090